Phosphate and sulfur in an organism or community that the file does not name
Subsystem of SRR9220790.asm1 (Gibbons-Lab/2021_microbiome_course_data), a genome-scale metabolic model of an organism or community that the file does not name. It holds 8 reactions and 3 genes.
The model file names no subsystems; reactions are grouped by the subsystem or pathway that their identifiers have in BiGG, VMH, KEGG or MetaCyc, so a group may be only a fragment of its pathway.

reaction | equation | compartment | EC | gene rule | PMID
FMN dependent monooxygenase  ethanesulfonate | Ethanesulfonate + Flavin mononucleotide reduced C17H21N4O9P + O2 => Acetaldehyde + FMN C17H19N4O9P + H2O + H+ + Sulfite | cytosol | - | k141_15_27 | -
Sulfite reductase  NADPH2 | 3 H2O + Hydrogen sulfide + 3 NADP+ <=> 5 H+ + 3 NADPH + Sulfite | cytosol | 1.8.1.2 | k141_69_111 or k141_69_112 | -
FMN dependent monooxygenase  butanesulfonate | Butanesulfonate + Flavin mononucleotide reduced C17H21N4O9P + O2 => Butanal + FMN C17H19N4O9P + H2O + H+ + Sulfite | cytosol | - | k141_15_27 | -
FMN dependent monooxygenase  hexanesulfonate | Flavin mononucleotide reduced C17H21N4O9P + Hexanesulfonate + O2 => FMN C17H19N4O9P + H2O + H+ + Hexanal + Sulfite | cytosol | - | k141_15_27 | -
FMN dependent monooxygenase  taurine | Flavin mononucleotide reduced C17H21N4O9P + O2 + Taurine => Aminoacetaldehyde C2H5NO + FMN C17H19N4O9P + H2O + H+ + Sulfite | cytosol | - | k141_15_27 | -
FMN dependent monooxygenase  sulfoacetate | Flavin mononucleotide reduced C17H21N4O9P + O2 + Sulfoacetate => FMN C17H19N4O9P + Glyoxylate + H2O + H+ + Sulfite | cytosol | - | k141_15_27 | -
FMN dependent monooxygenase  isethionate | Flavin mononucleotide reduced C17H21N4O9P + Isethionate + O2 => FMN C17H19N4O9P + Glycolaldehyde + H2O + H+ + Sulfite | cytosol | - | k141_15_27 | -
FmnRD dependent monooxygenase  methanesulfonate | Flavin mononucleotide reduced C17H21N4O9P + Methanesulfonate + O2 => Formaldehyde + FMN C17H19N4O9P + H2O + H+ + Sulfite | cytosol | - | k141_15_27 | -